Galactose metabolism in Latilactobacillus curvatus
Subsystem of Lactobacillus curvatus strain RI-406 (Tjmoutinho/Lactobacillus), a genome-scale metabolic model of Latilactobacillus curvatus. It holds 16 reactions and 16 genes.
The model file names no subsystems; reactions are grouped by the subsystem or pathway that their identifiers have in BiGG, VMH, KEGG or MetaCyc, so a group may be only a fragment of its pathway.

1. UTP:D-Tagatose 6-phosphate 1-phosphotransferase, EC 2.7.1.11
   UTP + D-Tagatose 6-phosphate <=> UDP + H+ + D-Tagatose 1,6-biphosphate  (cytosol)
   Genes: 28038__SBML_DOT SBML_DOT__peg_._1943

2. CTP:D-Tagatose 6-phosphate 1-phosphotransferase, EC 2.7.1.11
   CTP + D-Tagatose 6-phosphate <=> H+ + CDP + D-Tagatose 1,6-biphosphate  (cytosol)
   Genes: 28038__SBML_DOT SBML_DOT__peg_._1943

3. ATP:D-tagatose-6-phosphate 1-phosphotransferase, EC 2.7.1.11, 2.7.1.144, 2.7.1.56
   ATP + D-Tagatose 6-phosphate <=> ADP + H+ + D-Tagatose 1,6-biphosphate  (cytosol)
   Genes: 28038__SBML_DOT SBML_DOT__peg_._716 or 28038__SBML_DOT SBML_DOT__peg_._731 or 28038__SBML_DOT SBML_DOT__peg_._1943 or 28038__SBML_DOT SBML_DOT__peg_._1154

4. ITP:D-Tagatose 6-phosphate 1-phosphotransferase, EC 2.7.1.11
   ITP + D-Tagatose 6-phosphate <=> H+ + IDP + D-Tagatose 1,6-biphosphate  (cytosol)
   Genes: 28038__SBML_DOT SBML_DOT__peg_._1943

5. 3-O-alpha-D-Galactosyl-1D-myo-inositol galactohydrolase, EC 3.2.1.22
   H2O + Galactinol <=> Galactose + L-Inositol  (cytosol)
   Genes: 28038__SBML_DOT SBML_DOT__peg_._510

6. Epimelibiose galactohydrolase, EC 3.2.1.22
   H2O + Epimelibiose <=> Galactose + D-Mannose  (cytosol)
   Genes: 28038__SBML_DOT SBML_DOT__peg_._510

7. melibiose galactohydrolase, EC 3.2.1.22
   H2O + Melibiose <=> D-Glucose + Galactose  (cytosol)
   Genes: 28038__SBML_DOT SBML_DOT__peg_._510

8. Galactosylglycerol galactohydrolase, EC 3.2.1.22
   H2O + Galactosylglycerol <=> Glycerol + Galactose  (cytosol)
   Genes: 28038__SBML_DOT SBML_DOT__peg_._510

9. ATP:D-galactose 1-phosphotransferase, EC 2.7.1.6
   ATP + Galactose <=> ADP + H+ + D-Galactose 1-phosphate  (cytosol)
   Genes: 28038__SBML_DOT SBML_DOT__peg_._1154

10. UTP:alpha-D-galactose-1-phosphate uridylyltransferase, EC 2.7.7.10
   UTP + D-Galactose 1-phosphate <=> PPi + UDP-galactose  (cytosol)
   Genes: 28038__SBML_DOT SBML_DOT__peg_._1713

11. UDPglucose 4-epimerase, EC 5.1.3.2
   UDP-glucose <=> UDP-galactose  (cytosol)
   Genes: 28038__SBML_DOT SBML_DOT__peg_._1153 or 28038__SBML_DOT SBML_DOT__peg_._129 or 28038__SBML_DOT SBML_DOT__peg_._1704 or 28038__SBML_DOT SBML_DOT__peg_._1712 or 28038__SBML_DOT SBML_DOT__peg_._444

12. Melibiitol galactohydrolase, EC 3.2.1.22
   H2O + Melibiitol <=> Galactose + Sorbitol  (cytosol)
   Genes: 28038__SBML_DOT SBML_DOT__peg_._510

13. a-galactosidase (stachyose), EC 3.2.1.22
   H2O + Stachyose => Galactose + Melitose  (cytosol)
   Genes: 28038__SBML_DOT SBML_DOT__peg_._510

14. Raffinose galactohydrolase, EC 3.2.1.22
   H2O + Melitose => Sucrose + Galactose  (cytosol)
   Genes: 28038__SBML_DOT SBML_DOT__peg_._510

15. sucrose glucohydrolase, EC 3.2.1.10, 3.2.1.20, 3.2.1.48
   H2O + Sucrose => D-Glucose + D-Fructose  (cytosol)
   Genes: 28038__SBML_DOT SBML_DOT__peg_._2006 or 28038__SBML_DOT SBML_DOT__peg_._2036 or 28038__SBML_DOT SBML_DOT__peg_._660 or 28038__SBML_DOT SBML_DOT__peg_._661

16. rxn03838, EC 3.2.1.22
   H2O + Manninotriose => Galactose + Melibiose  (cytosol)
   Genes: 28038__SBML_DOT SBML_DOT__peg_._510